One subsystem of AA6 (Toepfer-Lab/C7-maize-syncom), a genome-scale metabolic model of an organism or community that the file does not name: 4 reactions and 4 genes.
The model file names no subsystems; reactions are grouped by the subsystem or pathway that their identifiers have in BiGG, VMH, KEGG or MetaCyc, so a group may be only a fragment of its pathway.

1. Adenylate kinase
   CMP + CTP ⇌ 2 CDP  (cytosol)
   Genes: WP_079216199.1
   MetaNetX MNXR96876

2. Adenylate kinase
   CTP + DCMP ⇌ CDP + DCDP  (cytosol)
   Genes: WP_079216199.1
   MetaNetX MNXR97054

3. Nucleoside-diphosphatase (dUDP), EC 3.6.1.23
   DUDP + H2O → DUMP + H+ + Phosphate  (cytosol)
   Genes: WP_079215845.1
   MetaNetX MNXR101932

4. Sulfate adenylyltransferase, EC 2.7.7.4
   ATP + H+ + Sulfate → Adenosine 5'-phosphosulfate + Diphosphate  (cytosol)
   Genes: WP_079215563.1 or (WP_079215562.1 and WP_079215563.1)
   Rhea 18133, 18134; KEGG R00529; MetaNetX MNXR104240

Subsystem: Nucleotides